2015_07_07_model (marichards/methanococcus): Exchange and demand reactions
Organism: an organism or community that the file does not name
50 reactions.

Boundary reactions, extracellular space, both ways: Mg; Phosphate; K; Fe2; Cl-; Co2; Thiamin; fe3; H2O; CO2; Zn2; Nicotinamide_ribonucleotide; Folate; Cu2; Mn2; Ca2; octadecenoate; NH3; H2S; Ni2; Molybdenum.

Boundary reactions, extracellular space, leaves the system: H; Nitrate; Na; L-Proline; Taurine; BET; HYXN; Cytosine; Uracil; Urea; ddca; Spermine; Dephospho-CoA; Cobinamide; Octadecanoate (n-C18:0); Oxidized_glutathione; Myristic_acid; Acetate; N2; CO.

Boundary reactions, extracellular space, closed by default: L-Glutamine; Formate; L-Alanine; D-Alanine.

Boundary reactions, cytosol, leaves the system: glycogenn-1; Biomass; EX_Methane.

Boundary reactions, cytosol, enters the system: H2.

Boundary reactions, cytosol, both ways: Hydroxypyruvaldehyde_phosphate.